SRR9220585.asm1 (Gibbons-Lab/2021_microbiome_course_data): Aromatic Compounds Degradation, Nicotinic acid pathway
Organism: an organism or community that the file does not name
6 reactions and 2 genes.
The model file names no subsystems; reactions are grouped by the subsystem or pathway that their identifiers have in BiGG, VMH, KEGG or MetaCyc, so a group may be only a fragment of its pathway.

1. Nicotinic acid 6 Hydroxylase
   Nicotinate + 0.5 O2 => 6-Hydroxynicotinate  (cytosol)
   Genes: k141_2087_123 and k141_2087_125

2. 6 hydroxynicotinic acid monooxygenase, EC 1.14.13.114
   6-Hydroxynicotinate + 2 H+ + NADH + O2 => CO2 + 2,5-Dihydroxypyridine + H2O + NAD+  (cytosol)

3. 2 5 dihydroxypyridine dioxygenase, EC 1.13.11.9
   2,5-Dihydroxypyridine + O2 => H+ + N-Formyl maleamic acid  (cytosol)

4. N Formyl maleate deformylase, EC 3.5.1.106
   H2O + N-Formyl maleamic acid => Formate + H+ + Maleamate  (cytosol)

5. Pyrazinamidase, EC 3.5.1.107
   H2O + Maleamate => Maleate + Ammonium  (cytosol)

6. Maleate cis trans isomerase, EC 5.2.1.1
   Maleate <=> Fumarate  (cytosol)

Genes: k141_2087_123, k141_2087_125